ecoli_k12_genome (kshitijtandon/fisabio-gapseq-workshop): L-arginine degradation IX (arginine:pyruvate transaminase pathway)
Organism: an organism or community that the file does not name
3 reactions and 10 genes.

1. 2-oxo-5-Guanidinopentanoate carboxy-lyase, EC 4.1.1.75
   H+ + 2-Oxo-5-guanidinopentanoate -> CO2 + 4-Guanidinobutanal  (cytosol)
   Genes: NP_418127.1 or YP_025294.2

2. 4-Guanidinobutanal:NAD+ 1-oxidoreductase, EC 1.2.1.54
   H2O + NAD + 4-Guanidinobutanal <-> 2 H+ + NADH + 4-Guanidinobutanoate  (cytosol)
   Genes: NP_414846.1 or NP_415816.1 or NP_415903.4 or NP_415933.1 or NP_415961.1 or NP_416042.2 or NP_417147.1 or NP_418045.4

3. 4-Guanidinobutanoate amidinohydrolase, EC 3.5.3.7
   H2O + 4-Guanidinobutanoate -> GABA + Urea  (cytosol)

Genes: NP_414846.1, NP_415816.1, NP_415903.4, NP_415933.1, NP_415961.1, NP_416042.2, NP_417147.1, NP_418045.4, NP_418127.1, YP_025294.2